Generated by Sylvain (bioasp/meneco): Inorganic Ion Transport and Metabolism
Organism: an organism or community that the file does not name
94 reactions.
The model file names no subsystems; reactions are grouped by the subsystem or pathway that their identifiers have in BiGG, VMH, KEGG or MetaCyc, so a group may be only a fragment of its pathway.

reaction | equation | compartment | EC | gene rule | PMID
calcium / sodium antiporter (1:1) | Calcium [cytosol] + Sodium [periplasm] ⇌ Calcium [periplasm] + Sodium [cytosol] | several | - | - | -
iron transport from ferric-dicitrate via ABC system (periplasm) | Fe(III)dicitrate [periplasm] + H2O [cytosol] + ATP [cytosol] → Phosphate [cytosol] + H+ [cytosol] + 2 Citrate [cytosol] + Fe3+ [cytosol] + ADP [cytosol] | several | - | - | -
magnesium (+2) transport in via diffusion | magnesium [periplasm] → magnesium [cytosol] | several | - | - | -
magnesium (Mg+2) transport in/out via proton antiport (periplasm) | magnesium [periplasm] + 2 H+ [cytosol] ⇌ magnesium [cytosol] + 2 H+ [periplasm] | several | - | - | -
silver transport out via proton antiport | H+ [extracellular space] + silver [cytosol] → H+ [cytosol] + silver [extracellular space] | several | - | - | -
Cyanide sulfurtransferase (periplasmic) | Thiosulfate + Hydrogen cyanide → Thiocyanate + Sulfite + H+ | periplasm | 2.8.1.1 | - | -
FMNH2-dependent monooxygenase (butanesulfonate) | butanesulfonate + O2 + Reduced FMN → H+ + FMN + Butanal + H2O + Sulfite | cytosol | 1.14.14.5 | - | -
ferroxidase | 4 Fe2+ + O2 + 4 H+ → 2 H2O + 4 Fe3+ | periplasm | 1.16.3.1 | - | -
iron (III) transport via ABC system (periplasm to cytoplasm) | H2O [cytosol] + Fe3+ [periplasm] + ATP [cytosol] → Phosphate [cytosol] + H+ [cytosol] + Fe3+ [cytosol] + ADP [cytosol] | several | 3.6.3.30 | - | -
phosphate transport via ABC system (uptake, periplasm) | Phosphate [periplasm] + H2O [cytosol] + ATP [cytosol] → 2 Phosphate [cytosol] + H+ [cytosol] + ADP [cytosol] | several | 3.6.3.27 | - | -
Mercury (Hg+2) ABC transporter (periplasm) | Hg2+ [cytosol] + H2O [cytosol] + ATP [cytosol] → Phosphate [cytosol] + Hg2+ [periplasm] + H+ [cytosol] + ADP [cytosol] | several | - | - | -
Ferrichrome reductase | 2 Ferrichrome + FADH2 → 2 Ferrichrome minus Fe(III) + FAD + 2 H+ + 2 Fe2+ | cytosol | - | - | -
ferrichrome (minus Fe) secretion (to periplasm) | Ferrichrome minus Fe(III) [cytosol] + H+ [periplasm] → Ferrichrome minus Fe(III) [periplasm] + H+ [cytosol] | several | - | - | -
ferrichrome (minus Fe) secretion (to extracellular) | Ferrichrome minus Fe(III) [periplasm] + H+ [periplasm] → H+ [cytosol] + Ferrichrome minus Fe(III) [extracellular space] | several | - | - | -
ferrichrome Fe(III)-loading reaction (spontaneous) | Ferrichrome minus Fe(III) + Fe3+ → Ferrichrome | extracellular space | - | - | -
arsenate reductase | 2 Reduced glutathione + arsenate → Oxidized glutathione + H2O + arsenite | cytosol | 1.20.4.1 | - | -
sodium proton antiporter (H:NA is 1.5) (periplasm) | 3 H+ [periplasm] + 2 Sodium [cytosol] → 2 Sodium [periplasm] + 3 H+ [cytosol] | several | - | - | -
aerobactin reductase | 2 Aerobactin + FADH2 → FAD + 2 H+ + 2 aerobactin minus Fe3 + 2 Fe2+ | cytosol | - | - | -
aerobactin secretion (to periplasm) | H+ [periplasm] + aerobactin minus Fe3 [cytosol] → aerobactin minus Fe3 [periplasm] + H+ [cytosol] | several | - | - | -
o2 transport via diffusion (periplasm) | O2 [periplasm] ⇌ O2 [cytosol] | several | - | - | -
Fe-enterobactin transport via ABC system (periplasm) | Fe-enterobactin [periplasm] + H2O [cytosol] + ATP [cytosol] → Phosphate [cytosol] + Fe-enterobactin [cytosol] + H+ [cytosol] + ADP [cytosol] | several | 3.6.3.34 | - | -
Enterochelin Esterase (Fe containing) | Fe-enterobactin + 3 H2O → 3 H+ + Fe3+ + 3 2,3-dihydroxybenzoylserine | cytosol | - | - | -
Fe-enterobactin reduction (Fe(III)-unloading) | 2 Fe-enterobactin + Reduced riboflavin → 2 H+ + 2 Enterochelin + Riboflavin + 2 Fe2+ | cytosol | - | - | -
Enterochelin Esterase | 3 H2O + Enterochelin → 3 H+ + 3 2,3-dihydroxybenzoylserine | cytosol | 3.1.1 | - | -
Fe-enterobactin reduction (Fe(III)-unloading) | 2 Fe-enterobactin + FADH2 → FAD + 2 H+ + 2 Enterochelin + 2 Fe2+ | cytosol | - | - | -
coprogen(Fe(III)) reductase | 2 coprogen + Reduced FMN → 2 coprogen unloaded (no Fe(III)) + 2 H+ + FMN + 2 Fe2+ | cytosol | - | - | -
coprogen unloaded secretion | coprogen unloaded (no Fe(III)) [cytosol] + H+ [periplasm] → H+ [cytosol] + coprogen unloaded (no Fe(III)) [periplasm] | several | - | - | -
coprogen unloaded secretion (extracellular) | H+ [periplasm] + coprogen unloaded (no Fe(III)) [periplasm] → H+ [cytosol] + coprogen unloaded (no Fe(III)) [extracellular space] | several | - | - | -
coprogen Fe-loading reaction (spontaneaous) | coprogen unloaded (no Fe(III)) + Fe3+ → coprogen | extracellular space | - | - | -
SO2 transport via diffusion (periplasm) | sulfur dioxide [periplasm] ⇌ sulfur dioxide [cytosol] | several | - | - | -
ammonia reversible transport (periplasm) | Ammonium [periplasm] ⇌ Ammonium [cytosol] | several | - | - | -
molybdate transport via ABC system (periplasm) | Molybdate [periplasm] + H2O [cytosol] + ATP [cytosol] → Phosphate [cytosol] + Molybdate [cytosol] + H+ [cytosol] + ADP [cytosol] | several | 3.6.3.29 | - | -
nitrious oxide transport (diffusion) | Nitrous oxide [periplasm] ⇌ Nitrous oxide [cytosol] | several | - | - | -
Magnesium (Mg+2) ABC transporter (ubtake, periplasm) | magnesium [periplasm] + H2O [cytosol] + ATP [cytosol] → Phosphate [cytosol] + magnesium [cytosol] + H+ [cytosol] + ADP [cytosol] | several | 3.6.3.2 | - | -
sodium proton antiporter (H:NA is 2) (periplasm) | 2 H+ [periplasm] + Sodium [cytosol] → Sodium [periplasm] + 2 H+ [cytosol] | several | - | - | -
iron (+2) transport in via permease (no H+) | Fe2+ [periplasm] → Fe2+ [cytosol] | several | - | - | -
Ferrichrome reductase | 2 Ferrichrome + Reduced FMN → 2 Ferrichrome minus Fe(III) + 2 H+ + FMN + 2 Fe2+ | cytosol | - | - | -
thiosulfate transport via ABC system (periplasm) | Thiosulfate [periplasm] + H2O [cytosol] + ATP [cytosol] → Phosphate [cytosol] + Thiosulfate [cytosol] + H+ [cytosol] + ADP [cytosol] | several | 3.6.3.25 | - | -
Copper (Cu +1) ABC transporter (periplasm) | Cu+ [cytosol] + H2O [cytosol] + ATP [cytosol] → Phosphate [cytosol] + Cu+ [periplasm] + H+ [cytosol] + ADP [cytosol] | several | 3.6.3.54 | - | -
Cuprous Oxidase (Cu+1) | O2 + 4 H+ + 4 Cu+ → 2 H2O + 4 Cu2+ | periplasm | 1.16.3 | - | -
calcium (Ca+2) transport out via proton antiport (periplasm) | Calcium [cytosol] + H+ [periplasm] → Calcium [periplasm] + H+ [cytosol] | several | - | - | -
ferroxamine transport via ABC system (periplasm) | ferroxamine [periplasm] + H2O [cytosol] + ATP [cytosol] → Phosphate [cytosol] + ferroxamine [cytosol] + H+ [cytosol] + ADP [cytosol] | several | - | - | -
ferroxamine reductase | 2 ferroxamine + FADH2 → FAD + 2 H+ + 2 ferroxamine minus Fe(3) + 2 Fe2+ | cytosol | - | - | -
ferroxamine (minus Fe3) secretion (to periplasm) | H+ [periplasm] + ferroxamine minus Fe(3) [cytosol] → H+ [cytosol] + ferroxamine minus Fe(3) [periplasm] | several | - | - | -
ferroxamine (minus Fe3) secretion (to extracellular) | H+ [periplasm] + ferroxamine minus Fe(3) [periplasm] → H+ [cytosol] + ferroxamine minus Fe(3) [extracellular space] | several | - | - | -
ferroxamine Fe3-loading reaction (spontaneous) | ferroxamine minus Fe(3) + Fe3+ → ferroxamine | extracellular space | - | - | -
ferroxamine reductase | 2 ferroxamine + Reduced FMN → 2 H+ + FMN + 2 ferroxamine minus Fe(3) + 2 Fe2+ | cytosol | - | - | -
ferroxamine reductase | 2 ferroxamine + Reduced riboflavin → 2 H+ + Riboflavin + 2 ferroxamine minus Fe(3) + 2 Fe2+ | cytosol | - | - | -
FMNH2-dependent monooxygenase (sulfoacetate) | sulfoacetate + O2 + Reduced FMN → Glyoxylate + H+ + FMN + H2O + Sulfite | cytosol | - | - | -
sulfate transport via ABC system (periplasm) | Sulfate [periplasm] + H2O [cytosol] + ATP [cytosol] → Phosphate [cytosol] + H+ [cytosol] + ADP [cytosol] + Sulfate [cytosol] | several | 3.6.3.25 | - | -
ferric-dicitrate transport via ABC system (periplasm) | Fe(III)hydroxamate [periplasm] + H2O [cytosol] + ATP [cytosol] → Phosphate [cytosol] + Fe(III)hydroxamate [cytosol] + H+ [cytosol] + ADP [cytosol] | several | - | - | -
Fe(III)hydroxamate reductase | 2 Fe(III)hydroxamate + Reduced riboflavin → 2 H+ + 2 Fe(III)hydoxamate, unloaded + Riboflavin + 2 Fe2+ | cytosol | - | - | -
Fe(III)hydroxamate unloaded secretion | H+ [periplasm] + Fe(III)hydoxamate, unloaded [cytosol] → Fe(III)hydoxamate, unloaded [periplasm] + H+ [cytosol] | several | - | - | -
Fe(III)hydroxamate unloaded secretion (extracellular) | Fe(III)hydoxamate, unloaded [periplasm] + H+ [periplasm] → H+ [cytosol] + Fe(III)hydoxamate, unloaded [extracellular space] | several | - | - | -
Fe(III) hydroxamate Fe-loading reaction (spontaneaous) | Fe(III)hydoxamate, unloaded + Fe3+ → Fe(III)hydroxamate | extracellular space | - | - | -
Fe(III)hydroxamate reductase | 2 Fe(III)hydroxamate + FADH2 → FAD + 2 H+ + 2 Fe(III)hydoxamate, unloaded + 2 Fe2+ | cytosol | - | - | -
Fe(III)hydroxamate reductase | 2 Fe(III)hydroxamate + Reduced FMN → 2 H+ + FMN + 2 Fe(III)hydoxamate, unloaded + 2 Fe2+ | cytosol | - | - | -
Hydrogen sulfide oxidation | Hydrogen sulfide + 2 O2 → 2 H+ + Sulfate | cytosol | - | - | -
Ferrichrome reductase | 2 Ferrichrome + Reduced riboflavin → 2 Ferrichrome minus Fe(III) + 2 H+ + Riboflavin + 2 Fe2+ | cytosol | - | - | -
coprogen(Fe(III)) reductase | 2 coprogen + FADH2 → 2 coprogen unloaded (no Fe(III)) + FAD + 2 H+ + 2 Fe2+ | cytosol | - | - | -
enterochelin transport (secretion periplasm) | H+ [periplasm] + Enterochelin [periplasm] → Enterochelin [extracellular space] + H+ [cytosol] | several | - | - | -
enterobactin Fe(III) binding (spontaneous) | Enterochelin + Fe3+ → Fe-enterobactin | extracellular space | - | - | -
iron (II) transport in via proton symport (periplasm) | Fe2+ [periplasm] + H+ [periplasm] → H+ [cytosol] + Fe2+ [cytosol] | several | - | - | -
FMNH2-dependent monooxygenase (methanesulfonate) | O2 + methanesulfonate + Reduced FMN → H+ + FMN + H2O + Sulfite + Formaldehyde | cytosol | 1.14.14.34, 1.14.14.5, 1.14.14. | - | -
tungstate transport via ABC system (periplasm) | tungstate [periplasm] + H2O [cytosol] + ATP [cytosol] → tungstate [cytosol] + Phosphate [cytosol] + H+ [cytosol] + ADP [cytosol] | several | 3.6.3.55 | - | -
FMNH2-dependent monooxygenase (ethanesulfonate) | O2 + ethanesulfonate + Reduced FMN → H+ + FMN + H2O + Sulfite + Acetaldehyde | cytosol | - | - | -
mercury (Hg+2) transport out via proton antiport (periplasm) | H+ [periplasm] + Hg2+ [cytosol] → Hg2+ [periplasm] + H+ [cytosol] | several | - | - | -
ferric 2,3-dihydroxybenzoylserine transport via ABC system (periplasm) | ferric 2,3-dihydroxybenzoylserine [periplasm] + H2O [cytosol] + ATP [cytosol] → Phosphate [cytosol] + H+ [cytosol] + ferric 2,3-dihydroxybenzoylserine [cytosol] + ADP [cytosol] | several | - | - | -
release of Fe(III) from ferric 2,3-dihydroxybenzoylserine | ferric 2,3-dihydroxybenzoylserine → Fe3+ + 2,3-dihydroxybenzoylserine | cytosol | - | - | -
aerobactin Fe-loading reaction (spontaneous) | aerobactin minus Fe3 + Fe3+ → Aerobactin | extracellular space | - | - | -
NO transport (diffusion) | Nitric oxide [periplasm] ⇌ Nitric oxide [cytosol] | several | - | - | -
aerobactin reductase | 2 Aerobactin + Reduced riboflavin → 2 H+ + 2 aerobactin minus Fe3 + Riboflavin + 2 Fe2+ | cytosol | - | - | -
aerobactin reductase | 2 Aerobactin + Reduced FMN → 2 H+ + FMN + 2 aerobactin minus Fe3 + 2 Fe2+ | cytosol | - | - | -
Copper (Cu+2) ABC transporter (periplasm) | Cu2+ [cytosol] + H2O [cytosol] + ATP [cytosol] → Phosphate [cytosol] + Cu2+ [periplasm] + H+ [cytosol] + ADP [cytosol] | several | 3.6.3, 3.6.3.4 | - | -
coprogen(Fe(III)) reductase | 2 coprogen + Reduced riboflavin → 2 coprogen unloaded (no Fe(III)) + 2 H+ + Riboflavin + 2 Fe2+ | cytosol | - | - | -
iron (II) transport via ABC system (periplasm) | Fe2+ [periplasm] + H2O [cytosol] + ATP [cytosol] → Phosphate [cytosol] + H+ [cytosol] + ADP [cytosol] + Fe2+ [cytosol] | several | - | - | -
nitrite transport in via proton symport, reversible (periplasm) | H+ [periplasm] + Nitrite [periplasm] ⇌ H+ [cytosol] + Nitrite [cytosol] | several | - | - | -
cobalt transport in via permease (no H+) | Co2+ [periplasm] → Co2+ [cytosol] | several | - | - | -
Cobalt (Co+2) ABC transporter (periplasm) | Co2+ [cytosol] + H2O [cytosol] + ATP [cytosol] → Phosphate [cytosol] + H+ [cytosol] + Co2+ [periplasm] + ADP [cytosol] | several | - | - | -
cadmium (+2) transport in via permease (no H+) | Cadmium [periplasm] → Cadmium [cytosol] | several | - | - | -
Cadmium (Cd+2) ABC transporter (periplasm) | Cadmium [cytosol] + H2O [cytosol] + ATP [cytosol] → Phosphate [cytosol] + H+ [cytosol] + Cadmium [periplasm] + ADP [cytosol] | several | 3.6.3.3, 3.6.3.46 | - | -
cadmium (Cd+2) transport out via proton antiport (periplasm) | H+ [periplasm] + Cadmium [cytosol] → H+ [cytosol] + Cadmium [periplasm] | several | - | - | -
zinc transport in via permease (no H+) | Zinc [periplasm] → Zinc [cytosol] | several | - | - | -
Zinc (Zn+2) ABC transporter, efflux (periplasm) | H2O [cytosol] + ATP [cytosol] + Zinc [cytosol] → Zinc [periplasm] + Phosphate [cytosol] + H+ [cytosol] + ADP [cytosol] | several | 3.6.3.5 | - | -
zinc (Zn+2) transport via ABC system (periplasm) | Zinc [periplasm] + H2O [cytosol] + ATP [cytosol] → Phosphate [cytosol] + H+ [cytosol] + ADP [cytosol] + Zinc [cytosol] | several | 3.6.3.5 | - | -
zinc (Zn+2) transport out via proton antiport (periplasm) | H+ [periplasm] + Zinc [cytosol] → Zinc [periplasm] + H+ [cytosol] | several | - | - | -
nickel transport via ABC system (uptake, periplasm) | H2O [cytosol] + ATP [cytosol] + nickel [periplasm] → Phosphate [cytosol] + nickel [cytosol] + H+ [cytosol] + ADP [cytosol] | several | 3.6.3.24 | - | -
nickle (Ni+2) transport out via proton antiport (periplasm) | H+ [periplasm] + nickel [cytosol] → H+ [cytosol] + nickel [periplasm] | several | - | - | -
nickel (+2) transport in via permease (no H+) | nickel [periplasm] → nickel [cytosol] | several | - | - | -
Nickle (Ni+2) ABC transporter (periplasm) | nickel [cytosol] + H2O [cytosol] + ATP [cytosol] → Phosphate [cytosol] + H+ [cytosol] + ADP [cytosol] + nickel [periplasm] | several | 3.6.3.24 | - | -
potassium transport in via proton symport (periplasm) | H+ [periplasm] + potassium [periplasm] → potassium [cytosol] + H+ [cytosol] | several | - | - | -
potassium transport out via proton antiport (periplasm) | potassium [cytosol] + H+ [periplasm] → H+ [cytosol] + potassium [periplasm] | several | - | - | -
manganese transport in via permease (no H+) | Mn2+ [periplasm] → Mn2+ [cytosol] | several | - | - | -
manganese (Mn+2) transport out via proton antiport (periplasm) | Mn2+ [cytosol] + H+ [periplasm] → H+ [cytosol] + Mn2+ [periplasm] | several | - | - | -